Cardiolipin Biosynthesis CL(i-13:0/i-18:0/a-15:0/a-17:0) (SMP0058876, PW059805)

Organism: Homo sapiens
Category: Disease

Summary:
Cardiolipin (CL) is an important component of the inner mitochondrial membrane where it constitutes about 20% of the total lipid composition. It is essential for the optimal function of numerous enzymes that are involved in mitochondrial energy metabolism. (Wikipedia) Cardiolipin biosynthesis occurs mainly in the mitochondria, but there also exists an alternative synthesis route for CDP-diacylglycerol that takes place in the endoplasmic reticulum. This second route may supplement this pathway. All membrane-localized enzymes are coloured dark green in the image. First, dihydroxyacetone phosphate (or glycerone phosphate) from glycolysis is used by the cytosolic enzyme glycerol-3-phosphate dehydrogenase [NAD(+)] to synthesize sn-glycerol 3-phosphate. Second, the mitochondrial outer membrane enzyme glycerol-3-phosphate acyltransferase esterifies an acyl-group to the sn-1 position of sn-glycerol 3-phosphate to form 1-acyl-sn-glycerol 3-phosphate (lysophosphatidic acid or LPA). Third, the enzyme 1-acyl-sn-glycerol-3-phosphate acyltransferase converts LPA into phosphatidic acid (PA or 1,2-diacyl-sn-glycerol 3-phosphate) by esterifying an acyl-group to the sn-2 position of the glycerol backbone. PA is then transferred to the inner mitochondrial membrane to continue cardiolipin synthesis. Fourth, magnesium-dependent phosphatidate cytidylyltransferase catalyzes the conversion of PA into CDP-diacylglycerol. Fifth, CDP-diacylglycerol--glycerol-3-phosphate 3-phosphatidyltransferase synthesizes phosphatidylglycerophosphate (PGP). Sixth, phosphatidylglycerophosphatase and protein-tyrosine phosphatase dephosphorylates PGP to form phosphatidylglycerol (PG). Last, cardiolipin synthase catalyzes the synthesis of cardiolipin by transferring a phosphatidyl group from a second CDP-diacylglycerol to PG. It requires a divalent metal cation cofactor. Newly synthesized cardiolipins undergo remodeling, a process carried out by the enzyme tafazzin. A mutated tafazzin gene disrupts this post-synthetic remodeling and causes Barth syndrome (BTHS), an X-linked human disease (PMID: 16973164). BTHS patients seem to lack acyl specificity and consequently, many potential cardiolipin species can exist (PMID: 16226238).

Steps:
1. NADH + Dihydroxyacetone phosphate + Hydrogen Ion => NAD + Glycerol 3-phosphate; enzyme: Glycerol-3-phosphate dehydrogenase [NAD(+)], cytoplasmic (GPD1)
2. Isotridecanoyl-CoA + Glycerol 3-phosphate => Coenzyme A + LPA(i-13:0/0:0); enzyme: Glycerol-3-phosphate acyltransferase 1, mitochondrial (GPAM)
3. LPA(i-13:0/0:0) + Isooctadecanoyl-CoA => Coenzyme A + PA(i-13:0/i-18:0); enzyme: 1-acyl-sn-glycerol-3-phosphate acyltransferase epsilon (AGPAT5)
4. Cytidine triphosphate + PA(i-13:0/i-18:0) => CDP-DG(i-13:0/i-18:0) + Pyrophosphate; enzyme: Phosphatidate cytidylyltransferase 2 (CDS2); EC 2.7.7.41
5. CDP-DG(i-13:0/i-18:0) + Glycerol 3-phosphate => Cytidine monophosphate + PGP(i-13:0/i-18:0); enzyme: CDP-diacylglycerol--glycerol-3-phosphate 3-phosphatidyltransferase, mitochondrial (PGS1); EC 2.7.8.5
6. PGP(i-13:0/i-18:0) + Water => PG(i-13:0/i-18:0) + Phosphate; enzyme: Phosphatidylglycerophosphatase and protein-tyrosine phosphatase 1 (PTPMT1)
7. PG(i-13:0/i-18:0) + CDP-DG(a-15:0/a-17:0) => Cytidine monophosphate + CL(i-13:0/i-18:0/a-15:0/a-17:0); enzyme: Cardiolipin synthase (CRLS1)

Linked pathways:
Glycolysis via Dihydroxyacetone phosphate

Proteins:
Phosphatidate cytidylyltransferase 2 (CDS2, O95674); Cardiolipin synthase (CRLS1, Q9UJA2); CDP-diacylglycerol--glycerol-3-phosphate 3-phosphatidyltransferase, mitochondrial (PGS1, Q32NB8); Glycerol-3-phosphate acyltransferase 1, mitochondrial (GPAM, Q9HCL2); Glycerol-3-phosphate dehydrogenase [NAD(+)], cytoplasmic (GPD1, P21695); Phosphatidylglycerophosphatase and protein-tyrosine phosphatase 1 (PTPMT1, Q8WUK0); 1-acyl-sn-glycerol-3-phosphate acyltransferase epsilon (AGPAT5, Q9NUQ2)

Metabolites:
CDP-DG(a-15:0/a-17:0); CDP-DG(i-13:0/i-18:0); CL(i-13:0/i-18:0/a-15:0/a-17:0); Coenzyme A; Cytidine monophosphate; Cytidine triphosphate; Dihydroxyacetone phosphate; Glycerol 3-phosphate; Hydrogen Ion; Isooctadecanoyl-CoA; Isotridecanoyl-CoA; LPA(i-13:0/0:0); NAD; NADH; PA(i-13:0/i-18:0); PG(i-13:0/i-18:0); PGP(i-13:0/i-18:0); Phosphate; Pyrophosphate; Water

References:
PMID 16678169, PMID 21173190, PMID 22409430, PMID 18238778, PMID 16460752, PMID 24549054, PMID 7772607, PMID 14702039, PMID 17974005